C_beijerinckii_791 (DriesClose/Validation-PaRMMoSaHN): stearate biosynthesis IV
Organism: an organism or community that the file does not name
82 reactions and 11 genes.

1. Butanoate:CoA ligase (AMP-forming), EC 6.2.1.3
   ATP + CoA + Butyrate => PPi + H+ + AMP + Butyryl-CoA  (cytosol)
   Genes: HFBJIN_10905

2. Palmitate:CoA ligase (AMP-forming), EC 6.2.1.3
   ATP + CoA + Palmitate => PPi + H+ + AMP + Palmitoyl-CoA  (cytosol)
   Genes: HFBJIN_10905

3. FACOAL140(ISO), EC 6.2.1.3
   ATP + CoA + fa1 => PPi + AMP + fa1coa  (cytosol)
   Genes: HFBJIN_10905

4. FACOAL150(anteiso), EC 6.2.1.3
   ATP + CoA + fa4 => PPi + AMP + fa4coa  (cytosol)
   Genes: HFBJIN_10905

5. FACOAL150(ISO), EC 6.2.1.3
   ATP + CoA + fa3 => PPi + AMP + fa3coa  (cytosol)
   Genes: HFBJIN_10905

6. FACOAL160(ISO), EC 6.2.1.3
   ATP + CoA + fa6 => PPi + AMP + fa6coa  (cytosol)
   Genes: HFBJIN_10905

7. FACOAL170(anteiso), EC 6.2.1.3
   ATP + CoA + fa12 => PPi + AMP + fa12coa  (cytosol)
   Genes: HFBJIN_10905

8. FACOAL170(ISO), EC 6.2.1.3
   ATP + CoA + fa11 => PPi + AMP + fa11coa  (cytosol)
   Genes: HFBJIN_10905

9. (3R)-3-Hydroxybutanoyl-[acyl-carrier-protein] hydro-lyase, EC 4.2.1.59, 4.2.1.58, 4.2.1.60, 4.2.1.61
   (R)-3-Hydroxybutanoyl-[acyl-carrier protein] => H2O + But-2-enoyl-[acyl-carrier protein]  (cytosol)
   Genes: HFBJIN_05840

10. 3-hydroxyacyl-[acyl-carrier-protein] dehydratase (n-C4:0), EC 4.2.1.59, 4.2.1.58, 4.2.1.60, 4.2.1.61
   (R)-3-Hydroxyacyl-[acyl-carrier protein] <=> H2O + But-2-enoyl-[acyl-carrier protein]  (cytosol)
   Genes: HFBJIN_05840

11. (3R)-3-Hydroxybutanoyl-[acyl-carrier-protein] hydro-lyase, EC 2.3.1.86
   D-3-Hydroxyhexanoyl-[acp] <=> H2O + (2E)-Hexenoyl-[acp]  (cytosol)
   Genes: HFBJIN_05840 or HFBJIN_10905

12. (3R)-3-Hydroxypalmitoyl-[acyl-carrier-protein] hydro-lyase, EC 2.3.1.86
   R-3-hydroxypalmitoyl-acyl-carrierprotein- <=> H2O + (2E)-Hexadecenoyl-[acp]  (cytosol)
   Genes: HFBJIN_05840 or HFBJIN_10905

13. (3R)-3-Hydroxybutanoyl-[acyl-carrier-protein] hydro-lyase, EC 2.3.1.86
   (R)-3-Hydroxyoctanoyl-[acyl-carrier protein] => H2O + (2E)-Octenoyl-[acp]  (cytosol)
   Genes: HFBJIN_05840 or HFBJIN_10905

14. (3R)-3-Hydroxypalmitoyl-[acyl-carrier-protein] hydro-lyase, EC 2.3.1.86
   HMA <=> H2O + (2E)-Tetradecenoyl-[acp]  (cytosol)
   Genes: HFBJIN_05840 or HFBJIN_10905

15. (3R)-3-Hydroxypalmitoyl-[acyl-carrier-protein]:NADP+ oxidoreductase, EC 2.3.1.86
   NADP + R-3-hydroxypalmitoyl-acyl-carrierprotein- <=> H+ + NADPH + 3-oxohexadecanoyl-acp  (cytosol)
   Genes: HFBJIN_10905 or HFBJIN_12485 or HFBJIN_17465 or HFBJIN_19930

16. (3R)-3-Hydroxyhexanoyl-[acyl-carrier-protein]:NADP+ oxidoreductase, EC 2.3.1.86
   NADP + D-3-Hydroxyhexanoyl-[acp] <=> H+ + NADPH + 3-Oxohexanoyl-[acp]  (cytosol)
   Genes: HFBJIN_10905 or HFBJIN_12485 or HFBJIN_17465 or HFBJIN_19930

17. (3R)-3-Hydroxybutanoyl-[acyl-carrier protein]:NADP+ oxidoreductase, EC 2.3.1.86
   NADP + (R)-3-Hydroxybutanoyl-[acyl-carrier protein] <=> H+ + NADPH + Acetoacetyl-ACP  (cytosol)
   Genes: HFBJIN_10905 or HFBJIN_12485 or HFBJIN_17465 or HFBJIN_19930

18. (3R)-3-Hydroxydodecanoyl-[acyl-carrier-protein]:NADP+ oxidoreductase, EC 2.3.1.86
   NADP + D-3-Hydroxydodecanoyl-[acp] <=> H+ + NADPH + 3-oxododecanoyl-acp  (cytosol)
   Genes: HFBJIN_10905 or HFBJIN_12485 or HFBJIN_17465 or HFBJIN_19930

19. (3R)-3-Hydroxyoctanoyl-[acyl-carrier-protein]:NADP+ oxidoreductase, EC 2.3.1.86
   NADP + (R)-3-Hydroxyoctanoyl-[acyl-carrier protein] <=> H+ + NADPH + 3-oxooctanoyl-acp  (cytosol)
   Genes: HFBJIN_10905 or HFBJIN_12485 or HFBJIN_17465 or HFBJIN_19930

20. (3R)-3-Hydroxytetradecanoyl-[acyl-carrier-protein]:NADP+ oxidoreductase, EC 2.3.1.86
   NADP + HMA <=> H+ + NADPH + 3-oxotetradecanoyl-acp  (cytosol)
   Genes: HFBJIN_10905 or HFBJIN_12485 or HFBJIN_17465 or HFBJIN_19930

21. Octanoyl-[acyl-carrier protein]:malonyl-[acyl-carrier-protein] C-acyltransferase (decarboxylating), EC 2.3.1.179, 2.3.1.41
   H+ + Octanoyl-ACP + Malonyl-acyl-carrierprotein- => CO2 + 3-oxodecanoyl-acp + ACP  (cytosol)
   Genes: HFBJIN_05810 or HFBJIN_05830 or HFBJIN_10905 or HFBJIN_20365

22. (3R)-3-Hydroxydecanoyl-[acyl-carrier-protein]:NADP+ oxidoreductase, EC 2.3.1.86
   H+ + NADPH + 3-oxodecanoyl-acp => NADP + (R)-3-Hydroxydecanoyl-[acyl-carrier protein]  (cytosol)
   Genes: HFBJIN_10905 or HFBJIN_12485 or HFBJIN_17465 or HFBJIN_19930

23. (3R)-3-Hydroxybutanoyl-[acyl-carrier-protein] hydro-lyase, EC 2.3.1.86
   (R)-3-Hydroxydecanoyl-[acyl-carrier protein] <=> H2O + (2E)-Decenoyl-[acp]  (cytosol)
   Genes: HFBJIN_05840 or HFBJIN_10905

24. Tetradecanoyl-[acyl-carrier protein]:malonyl-[acyl-carrier-protein] C-acyltransferase (decarboxylating), EC 2.3.1.179, 2.3.1.41
   H+ + Myristoyl-ACP + Malonyl-acyl-carrierprotein- => CO2 + 3-oxohexadecanoyl-acp + ACP  (cytosol)
   Genes: HFBJIN_05810 or HFBJIN_05830 or HFBJIN_10905 or HFBJIN_20365

25. dodecanoyl-[acyl-carrier-protein]:malonyl-[acyl-carrier-protein] C-acyltransferase (decarboxylating), EC 2.3.1.179, 2.3.1.41
   H+ + Dodecanoyl-ACP + Malonyl-acyl-carrierprotein- => CO2 + 3-oxotetradecanoyl-acp + ACP  (cytosol)
   Genes: HFBJIN_05810 or HFBJIN_05830 or HFBJIN_10905 or HFBJIN_20365

26. butyryl-[acyl-carrier protein]:malonyl-[acyl-carrier-protein] C-acyltransferase (decarboxylating), EC 2.3.1.179, 2.3.1.41
   H+ + Butyryl-ACP + Malonyl-acyl-carrierprotein- => CO2 + 3-Oxohexanoyl-[acp] + ACP  (cytosol)
   Genes: HFBJIN_05810 or HFBJIN_05830 or HFBJIN_10905 or HFBJIN_20365

27. Decanoyl-[acyl-carrier protein]:malonyl-[acyl-carrier-protein] C-acyltransferase (decarboxylating), EC 2.3.1.179, 2.3.1.41
   H+ + Decanoyl-ACP + Malonyl-acyl-carrierprotein- => CO2 + 3-oxododecanoyl-acp + ACP  (cytosol)
   Genes: HFBJIN_05810 or HFBJIN_05830 or HFBJIN_10905 or HFBJIN_20365

28. hexanoyl-[acyl-carrier protein]:malonyl-[acyl-carrier-protein] C-acyltransferase (decarboxylating), EC 2.3.1.179, 2.3.1.41
   H+ + Hexanoyl-ACP + Malonyl-acyl-carrierprotein- => CO2 + 3-oxooctanoyl-acp + ACP  (cytosol)
   Genes: HFBJIN_05810 or HFBJIN_05830 or HFBJIN_10905 or HFBJIN_20365

29. Dodecanoyl-[acyl-carrier-protein] hydrolase, EC 3.1.2.21
   H2O + Dodecanoyl-ACP => H+ + ACP + ddca  (cytosol)
   Genes: HFBJIN_03300 or HFBJIN_07820 or HFBJIN_24465

30. acyl-coenzyme A ligase, EC 6.2.1.3
   ATP + CoA + ddca => PPi + H+ + AMP + Lauroyl-CoA  (cytosol)
   Genes: HFBJIN_10905

31. (3R)-3-Hydroxypalmitoyl-[acyl-carrier protein] hydro-lyase, EC 4.2.1.59, 4.2.1.58, 4.2.1.60, 4.2.1.61
   R-3-hydroxypalmitoyl-acyl-carrierprotein- <=> H2O + 2-Hexadecenoyl-[acyl-carrier protein]  (cytosol)
   Genes: HFBJIN_05840

32. 3-oxoacyl-[acyl-carrier-protein] synthase (n-C12:1), EC 2.3.1.179, 2.3.1.41
   H+ + Malonyl-acyl-carrierprotein- + cis-dec-3-enoyl-[acyl-carrier protein] => CO2 + ACP + 3-oxo-cis-dodec-5-enoyl-[acyl-carrier protein]  (cytosol)
   Genes: HFBJIN_05830 or HFBJIN_20365

33. 3-oxoacyl-[acyl-carrier-protein] reductase (n-C12:1), EC 1.1.1.100
   H+ + NADPH + 3-oxo-cis-dodec-5-enoyl-[acyl-carrier protein] <=> NADP + (R)-3-hydroxy-cis-dodec-5-enoyl-[acyl-carrier protein]  (cytosol)
   Genes: HFBJIN_12485 or HFBJIN_17465 or HFBJIN_19930

34. 3-hydroxyacyl-[acyl-carrier-protein] dehydratase (n-C12:1), EC 4.2.1.59, 4.2.1.58, 4.2.1.60, 4.2.1.61
   (R)-3-hydroxy-cis-dodec-5-enoyl-[acyl-carrier protein] => H2O + trans-3-cis-5-dodecenoyl-[acyl-carrier protein]  (cytosol)
   Genes: HFBJIN_05840

35. 3-oxoacyl-[acyl-carrier-protein] synthase (n-C14:1), EC 2.3.1.179, 2.3.1.41
   H+ + Malonyl-acyl-carrierprotein- + cis-dodec-5-enoyl-[acyl-carrier protein] => CO2 + ACP + 3-oxo-cis-myristol-7-eoyl-[acyl-carrier protein]  (cytosol)
   Genes: HFBJIN_05830 or HFBJIN_20365

36. 3-oxoacyl-[acyl-carrier-protein] reductase (n-C14:1), EC 1.1.1.100
   H+ + NADPH + 3-oxo-cis-myristol-7-eoyl-[acyl-carrier protein] <=> NADP + (R)-3-hydroxy-cis-myristol-7-eoyl-[acyl-carrier protein]  (cytosol)
   Genes: HFBJIN_12485 or HFBJIN_17465 or HFBJIN_19930

37. 3-hydroxyacyl-[acyl-carrier-protein] dehydratase (n-C14:1), EC 4.2.1.59, 4.2.1.58, 4.2.1.60, 4.2.1.61
   (R)-3-hydroxy-cis-myristol-7-eoyl-[acyl-carrier protein] => H2O + trans-3-cis-7-myristoleoyl-[acyl-carrier protein]  (cytosol)
   Genes: HFBJIN_05840

38. 3-oxoacyl-[acyl-carrier-protein] synthase (n-C16:1), EC 2.3.1.179, 2.3.1.41
   H+ + Malonyl-acyl-carrierprotein- + Tetradecenoyl-ACP => CO2 + ACP + 3-oxo-cis-palm-9-eoyl-[acyl-carrier protein]  (cytosol)
   Genes: HFBJIN_05830 or HFBJIN_20365

39. 3-oxoacyl-[acyl-carrier-protein] reductase (n-C16:1), EC 1.1.1.100
   H+ + NADPH + 3-oxo-cis-palm-9-eoyl-[acyl-carrier protein] <=> NADP + (R)-3-hydroxy-cis-palm-9-eoyl-[acyl-carrier protein]  (cytosol)
   Genes: HFBJIN_12485 or HFBJIN_17465 or HFBJIN_19930

40. 3-hydroxyacyl-[acyl-carrier-protein] dehydratase (n-C16:1), EC 4.2.1.59, 4.2.1.58, 4.2.1.60, 4.2.1.61
   (R)-3-hydroxy-cis-palm-9-eoyl-[acyl-carrier protein] => H2O + trans-3-cis-9-palmitoleoyl-[acyl-carrier protein]  (cytosol)
   Genes: HFBJIN_05840

41. 3-oxoacyl-[acyl-carrier-protein] synthase (n-C18:0), EC 2.3.1.179, 2.3.1.41
   H+ + Malonyl-acyl-carrierprotein- + Palmitoyl-ACP => CO2 + ACP + 3-Oxooctadecanoyl-[acyl-carrier protein]  (cytosol)
   Genes: HFBJIN_05830 or HFBJIN_20365

42. 3-oxoacyl-[acyl-carrier-protein] reductase (n-C18:0), EC 1.1.1.100
   H+ + NADPH + 3-Oxooctadecanoyl-[acyl-carrier protein] <=> NADP + R-3-Hydroxyoctadecanoyl-acyl-carrierprotein-  (cytosol)
   Genes: HFBJIN_12485 or HFBJIN_17465 or HFBJIN_19930

43. 3-hydroxyacyl-[acyl-carrier-protein] dehydratase (n-C18:0), EC 4.2.1.59, 4.2.1.58, 4.2.1.60, 4.2.1.61
   R-3-Hydroxyoctadecanoyl-acyl-carrierprotein- => H2O + trans-octadec-2-enoyl-[acyl-carrier protein]  (cytosol)
   Genes: HFBJIN_05840

44. 3-oxoacyl-[acyl-carrier-protein] synthase (n-C18:1), EC 2.3.1.179, 2.3.1.41
   H+ + Malonyl-acyl-carrierprotein- + Hexadecenoyl-ACP => CO2 + ACP + 3-oxo-cis-vacc-11-enoyl-[acyl-carrier protein]  (cytosol)
   Genes: HFBJIN_05830 or HFBJIN_20365

45. 3-oxoacyl-[acyl-carrier-protein] reductase (n-C18:1), EC 1.1.1.100
   H+ + NADPH + 3-oxo-cis-vacc-11-enoyl-[acyl-carrier protein] <=> NADP + (R)-3-hydroxy-cis-vacc-11-enoyl-[acyl-carrier protein]  (cytosol)
   Genes: HFBJIN_12485 or HFBJIN_17465 or HFBJIN_19930

46. 3-hydroxyacyl-[acyl-carrier-protein] dehydratase (n-C18:1), EC 4.2.1.59, 4.2.1.58, 4.2.1.60, 4.2.1.61
   (R)-3-hydroxy-cis-vacc-11-enoyl-[acyl-carrier protein] => H2O + trans-3-cis-11-vacceoyl-[acyl-carrier protein]  (cytosol)
   Genes: HFBJIN_05840

47. fatty-acyl-ACP hydrolase, EC 3.1.2.14
   H2O + Decanoyl-ACP => H+ + ACP + Decanoate  (cytosol)

48. fatty-acid--CoA ligase (decanoate), peroxisomal, EC 6.2.1.3
   ATP + CoA + Decanoate => PPi + H+ + AMP + Decanoyl-CoA  (cytosol)
   Genes: HFBJIN_10905

49. fatty-acyl-ACP hydrolase, EC 3.1.2.14
   H2O + Myristoyl-ACP => H+ + ACP + Myristic acid  (cytosol)

50. acyl-coenzyme A ligase, EC 6.2.1.3
   ATP + CoA + Myristic acid => PPi + H+ + AMP + Myristoyl-CoA  (cytosol)
   Genes: HFBJIN_10905

51. fatty-acyl-ACP hydrolase, EC 3.1.2.14
   H2O + Octanoyl-ACP => H+ + ACP + octanoate  (cytosol)

52. octanoyl-CoA ligase, EC 6.2.1.3
   ATP + CoA + octanoate => PPi + H+ + AMP + Octanoyl-CoA  (cytosol)
   Genes: HFBJIN_10905

53. fatty-acid-CoA ligase (decanoate transport via vectoral Co-A coupling), EC 6.2.1.3
   ATP [cytosol] + CoA [cytosol] + H+ [extracellular space] + Decanoate [extracellular space] => PPi [cytosol] + 2 H+ [cytosol] + AMP [cytosol] + Decanoyl-CoA [cytosol]
   Genes: HFBJIN_10905

54. fatty-acid-CoA ligase (dodecanoate transport via vectoral Co-A coupling), EC 6.2.1.3
   ATP [cytosol] + CoA [cytosol] + H+ [extracellular space] + ddca [extracellular space] => PPi [cytosol] + 2 H+ [cytosol] + AMP [cytosol] + Lauroyl-CoA [cytosol]
   Genes: HFBJIN_10905

55. fatty-acid-CoA ligase (tetradecanoate transport via vectoral Co-A coupling), EC 6.2.1.3
   ATP [cytosol] + CoA [cytosol] + H+ [extracellular space] + Myristic acid [extracellular space] => PPi [cytosol] + 2 H+ [cytosol] + AMP [cytosol] + Myristoyl-CoA [cytosol]
   Genes: HFBJIN_10905

56. fatty-acid-CoA ligase (tetradecenoate transport via vectoral Co-A coupling), EC 6.2.1.3
   ATP [cytosol] + CoA [cytosol] + H+ [extracellular space] + tetradecenoate [extracellular space] => PPi [cytosol] + H+ [cytosol] + AMP [cytosol] + Tetradecenoyl-CoA [cytosol]
   Genes: HFBJIN_10905

57. fatty-acid-CoA ligase (hexadecanoate transport via vectoral Co-A coupling), EC 6.2.1.3
   ATP [cytosol] + CoA [cytosol] + H+ [extracellular space] + Palmitate [extracellular space] => PPi [cytosol] + 2 H+ [cytosol] + AMP [cytosol] + Palmitoyl-CoA [cytosol]
   Genes: HFBJIN_10905

58. fatty-acid-CoA ligase (hexadecenoate transport via vectoral Co-A coupling), EC 6.2.1.3
   ATP [cytosol] + CoA [cytosol] + H+ [extracellular space] + hexadecenoate [extracellular space] => PPi [cytosol] + H+ [cytosol] + AMP [cytosol] + Hexadecenoyl-CoA [cytosol]
   Genes: HFBJIN_10905

59. fatty-acid-CoA ligase (octadecanoate transport via vectoral Co-A coupling), EC 6.2.1.3
   ATP [cytosol] + CoA [cytosol] + H+ [extracellular space] + ocdca [extracellular space] => PPi [cytosol] + 2 H+ [cytosol] + AMP [cytosol] + strcoa [cytosol]
   Genes: HFBJIN_10905

60. fatty-acid-CoA ligase (octadecenoate transport via vectoral Co-A coupling), EC 6.2.1.3
   ATP [cytosol] + CoA [cytosol] + H+ [extracellular space] + octadecenoate [extracellular space] => PPi [cytosol] + H+ [cytosol] + AMP [cytosol] + Octadecenoyl-CoA [cytosol]
   Genes: HFBJIN_10905

61. fatty-acid-CoA ligase (hexanoate transport via vectoral Co-A coupling), EC 6.2.1.3
   ATP [cytosol] + CoA [cytosol] + H+ [extracellular space] + Hexanoate [extracellular space] => PPi [cytosol] + 2 H+ [cytosol] + AMP [cytosol] + Hexanoyl-CoA [cytosol]
   Genes: HFBJIN_10905

62. fatty-acid-CoA ligase (octanoate transport via vectoral Co-A coupling), EC 6.2.1.3
   ATP [cytosol] + CoA [cytosol] + H+ [extracellular space] + octanoate [extracellular space] => PPi [cytosol] + 2 H+ [cytosol] + AMP [cytosol] + Octanoyl-CoA [cytosol]
   Genes: HFBJIN_10905

63. fatty-acid--CoA ligase (octadecynoate), EC 6.2.1.3
   ATP + CoA + octadecynoate => PPi + AMP + Octadecynoyl-CoA  (cytosol)
   Genes: HFBJIN_10905

64. fatty-acyl-ACP hydrolase, EC 3.1.2.14
   H2O + Octadecanoyl-ACP => H+ + ACP + ocdca  (cytosol)

65. acyl-coenzyme A ligase, EC 6.2.1.3
   ATP + CoA + ocdca => PPi + H+ + AMP + strcoa  (cytosol)
   Genes: HFBJIN_10905

66. fatty-acid--CoA ligase (Iso-C16:1), EC 6.2.1.3
   ATP + CoA + Fatty acid (Iso-C16:1) <=> PPi + H+ + AMP + Iso-C16:1 CoA  (cytosol)
   Genes: HFBJIN_10905

67. fatty-acid--CoA ligase (anteiso-C17:1), EC 6.2.1.3
   ATP + CoA + Fatty acid (Anteiso-C17:1) <=> PPi + H+ + AMP + Anteiso-C17:1 CoA  (cytosol)
   Genes: HFBJIN_10905

68. fatty-acid--CoA ligase (Iso-C17:1), EC 6.2.1.3
   ATP + CoA + Fatty acid (Iso-C17:1) <=> PPi + H+ + AMP + Iso-C17:1 CoA  (cytosol)
   Genes: HFBJIN_10905

69. fatty-acid--CoA ligase (Iso-C14:0), EC 6.2.1.3
   ATP + CoA + fa1 => PPi + AMP + Iso-C14:0 CoA  (cytosol)
   Genes: HFBJIN_10905

70. fatty-acid--CoA ligase (anteiso-C15:0), EC 6.2.1.3
   ATP + CoA + fa4 => PPi + AMP + Anteiso-C15:0 CoA  (cytosol)
   Genes: HFBJIN_10905

71. fatty-acid--CoA ligase (Iso-C15:0), EC 6.2.1.3
   ATP + CoA + fa3 => PPi + AMP + Iso-C15:0 CoA  (cytosol)
   Genes: HFBJIN_10905

72. fatty-acid--CoA ligase (Iso-C16:0), EC 6.2.1.3
   ATP + CoA + fa6 => PPi + AMP + Iso-C16:0 CoA  (cytosol)
   Genes: HFBJIN_10905

73. fatty-acid--CoA ligase (Iso-C17:0), EC 6.2.1.3
   ATP + CoA + fa11 => PPi + AMP + Iso-C17:0 CoA  (cytosol)
   Genes: HFBJIN_10905

74. acyl coa transferase (c18:1(c9)), EC 6.2.1.3
   ATP + CoA + Oleate => PPi + H+ + AMP + cis-octadec-9-enoyl-coa  (cytosol)
   Genes: HFBJIN_10905

75. b-ketoacyl synthetase (Iso-C14:0), EC 2.3.1.179, 2.3.1.41
   12 H+ + 8 NADPH + 4 Malonyl-acyl-carrierprotein- + Iso-C6:0 ACP => 4 H2O + 4 CO2 + 8 NADP + 4 ACP + Iso-C14:0 ACP  (cytosol)
   Genes: HFBJIN_05830 or HFBJIN_20365

76. b-ketoacyl synthetase (Iso-C15:0), EC 2.3.1.179, 2.3.1.41
   12 H+ + 8 NADPH + 4 Malonyl-acyl-carrierprotein- + Iso-C7:0 ACP => 4 H2O + 4 CO2 + 8 NADP + 4 ACP + iso-C15:0 ACP  (cytosol)
   Genes: HFBJIN_05830 or HFBJIN_20365

77. b-ketoacyl synthetase (C15:0), EC 2.3.1.179, 2.3.1.41
   15 H+ + 10 NADPH + 5 Malonyl-acyl-carrierprotein- + Fatty Acid (n-C5:0 ACP) => 5 H2O + 5 CO2 + 10 NADP + 5 ACP + pentadecanoyl-ACP (n-C15:0ACP)  (cytosol)
   Genes: HFBJIN_05830 or HFBJIN_20365

78. b-ketoacyl synthetase (Iso-C16:0), EC 2.3.1.179, 2.3.1.41
   15 H+ + 10 NADPH + 5 Malonyl-acyl-carrierprotein- + Iso-C6:0 ACP => 5 H2O + 5 CO2 + 10 NADP + 5 ACP + Iso-C16:0 ACP  (cytosol)
   Genes: HFBJIN_05830 or HFBJIN_20365

79. b-ketoacyl synthetase (C17:0), EC 2.3.1.179, 2.3.1.41
   18 H+ + 12 NADPH + 6 Malonyl-acyl-carrierprotein- + Fatty Acid (n-C5:0 ACP) => 6 H2O + 6 CO2 + 12 NADP + 6 ACP + heptadecanoyl-ACP (n-C17:0ACP)  (cytosol)
   Genes: HFBJIN_05830 or HFBJIN_20365

80. MALONYL-ACPDECARBOX-RXN, EC 2.3.1.179, 2.3.1.41
   H+ + Malonyl-acyl-carrierprotein- => CO2 + Acetyl-ACP  (cytosol)
   Genes: HFBJIN_05830 or HFBJIN_20365

81. Acyl-[acyl-carrier-protein]:malonyl-[acyl-carrier-protein] C-acyltransferase (decarboxylating), EC 2.3.1.179, 2.3.1.41
   H+ + Malonyl-acyl-carrierprotein- + Acetyl-ACP => CO2 + Acetoacetyl-ACP + ACP  (cytosol)
   Genes: HFBJIN_05810 or HFBJIN_05830 or HFBJIN_10905 or HFBJIN_20365

82. RXN-9548, EC 3.1.2.14
   H2O + Stearoyl-[acyl-carrier protein] => H+ + ACP + ocdca  (cytosol)